One subsystem of SRR9275104.asm1 (Gibbons-Lab/2021_microbiome_course_data), a genome-scale metabolic model of an organism or community that the file does not name: 3 reactions.
The model file names no subsystems; reactions are grouped by the subsystem or pathway that their identifiers have in BiGG, VMH, KEGG or MetaCyc, so a group may be only a fragment of its pathway.

reaction | equation | compartment | EC | gene rule | PMID
FMNH2 dependent monooxygenase | Reduced FMN + O2 + Taurine -> Aminoacetaldehyde + FMN C17H19N4O9P + H2O + H+ + Sulfite | cytosol | - | - | -
Metanesulfonate reductase  NADPH2 | Methanethiol + 3 H2O + 3 NADP+ <-> 4 H+ + Methanesulfonate + 3 NADPH | cytosol | 1.8.2.2 | - | -
PAPSSH | 2 H+ + Adenosine 3',5'-bisphosphate + Sulfate <-> H2O + 3'-Phosphoadenylyl sulfate | cytosol | 3.6.2.2 | - | -

Subsystem: Sulfur metabolism